One subsystem of AGORA2 Burkholderia cenocepacia HI2424, a genome-scale metabolic model of Burkholderia cenocepacia HI2424, version 2.01: 11 reactions and 46 genes.

- trimethylenediaminium + H2O + O2 -> beta-Aminopropion aldehyde + Hydrogen peroxide + Ammonium in the cytosol. 1, 3-Diaminopropane:Oxygen Oxidoreductase (Deaminating), encoded by BCEN2424_RS28780.
- beta-Aminopropion aldehyde + H2O + NAD+ -> beta-alanine + 2 H+ + NADH in the cytosol. Beta-Aminopropion Aldehyde:NAD+ Oxidoreductase, encoded by WP_041489404.1 or BCEN2424_RS29170 or WP_011545669.1 or WP_011549094.1 or WP_011545941.1 or WP_011547430.1 or WP_011547360.1 or WP_011694510.1 or WP_011549734.1 or BCEN2424_RS33175 or WP_011547470.1 or BCEN2424_RS32965 or BCEN2424_RS23030 or WP_011694006.1 or WP_011546996.1 or WP_011546925.1 or WP_006479522.1 or WP_011547122.1 or BCEN2424_RS00655 or BCEN2424_RS17055 or BCEN2424_RS15345 or BCEN2424_RS12090 or WP_011549275.1 or WP_011547692.1 or WP_011549831.1 or BCEN2424_RS29810.
- beta-alanine + Pyruvate <-> L-alanine + 3-oxopropanoate in the cytosol. B-alanine-pyruvate aminotransferase (EC 2.6.1.18), encoded by BCEN2424_RS30080 or BCEN2424_RS14965 or BCEN2424_RS21365 or BCEN2424_RS10780.
- Alanopine + H2O + NAD+ <-> L-alanine + H+ + NADH + Pyruvate in the cytosol. 2,2-iminodipropanoate:NAD+ oxidoreductase (L-alanine-forming), encoded by WP_011546700.1.
- beta-Alanopine + H2O + NAD+ <-> beta-alanine + H+ + NADH + Pyruvate in the cytosol. N-(D-1-carboxyethyl)-beta-alanine:NAD+ oxidoreductase(beta-alanine-forming), encoded by BCEN2424_RS05375 or WP_041489385.1.
- H2O + N-Acetyl-beta-alanine <-> Acetate + beta-alanine in the cytosol. N-Acetyl-beta-alanine amidohydrolase, encoded by WP_011546262.1 or BCEN2424_RS14120.
- 3-hydroxypropanoyl-CoA(4-) + H2O -> 3-hydroxypropionate + CoA + H+ in the cytosol. 3-Hydroxyisobutyryl-Coenzyme A Hydrolase (EC 3.1.2.4), encoded by BCEN2424_RS24505 or WP_041489299.1.
- 4-Aminobutanal + H2O + NAD+ -> 4-Aminobutanoate + 2 H+ + NADH in the cytosol. Aminobutyraldehyde Dehydrogenase (EC 1.2.1.-, 1.2.1.19, 1.2.1.3), encoded by (WP_011547692.1 or WP_011549275.1 or BCEN2424_RS12090 or BCEN2424_RS15345 or BCEN2424_RS00655 or BCEN2424_RS17055 or WP_011549831.1 or BCEN2424_RS29810 or WP_011549734.1 or WP_011694510.1 or WP_011547430.1 or WP_011547360.1 or WP_011549094.1 or WP_011545941.1 or WP_011545669.1 or BCEN2424_RS29170 or WP_041489404.1 or WP_011547122.1 or WP_011546925.1 or WP_006479522.1 or WP_011694006.1 or WP_011546996.1 or BCEN2424_RS23030 or WP_011547470.1 or BCEN2424_RS32965 or BCEN2424_RS33175) or (WP_012338485.1 or BCEN2424_RS19600).
- 4-Aminobutanal + H2O + NADP+ <-> 4-Aminobutanoate + 2 H+ + NADPH in the cytosol. 4-Aminobutyraldehyde:nad[c]+ oxidoreductase (EC 1.2.1.3), encoded by BCEN2424_RS29810 or WP_011549831.1 or BCEN2424_RS15345 or BCEN2424_RS12090 or WP_011549275.1 or WP_011547692.1 or BCEN2424_RS00655 or BCEN2424_RS17055 or WP_011546996.1 or WP_011694006.1 or WP_006479522.1 or WP_011546925.1 or WP_011547122.1 or BCEN2424_RS33175 or BCEN2424_RS23030 or WP_011547470.1 or BCEN2424_RS32965 or WP_011547430.1 or WP_011547360.1 or WP_011694510.1 or WP_011549734.1 or WP_041489404.1 or BCEN2424_RS29170 or WP_011545669.1 or WP_011545941.1 or WP_011549094.1.
- L-aspartate + H+ -> beta-alanine + CO2 in the cytosol. Aspartate 1-Decarboxylase (EC 4.1.1.11, 4.1.1.15), encoded by 331272.8.2492.peg.
- beta-Alanyl-CoA <-> H+ + Ammonium + acryloyl-CoA(4-) in the cytosol. beta-Alanyl-CoA cmmonia-lyase, encoded by BCEN2424_RS12145 or BCEN2424_RS29065 or BCEN2424_RS28515 or WP_011545952.1 or BCEN2424_RS29050.

Subsystem: Beta-alanine metabolism